One subsystem of filtered-Reactions.tbl (DriesClose/Validation-PaRMMoSaHN), a genome-scale metabolic model of an organism or community that the file does not name: 35 reactions and 9 genes.

1. L-Leucine:2-oxoglutarate aminotransferase, EC 2.6.1.42
   2-Oxoglutarate + L-Leucine ⇌ L-Glutamate + 4MOP  (cytosol)
   Genes: EGBHEG_18735

2. L-Valine:2-oxoglutarate aminotransferase, EC 2.6.1.42
   2-Oxoglutarate + L-Valine ⇌ L-Glutamate + 3-Methyl-2-oxobutanoate  (cytosol)
   Genes: EGBHEG_18735

3. L-Isoleucine:2-oxoglutarate aminotransferase, EC 2.6.1.42
   2-Oxoglutarate + L-Isoleucine ⇌ L-Glutamate + 3MOP  (cytosol)
   Genes: EGBHEG_18735

4. (S)-3-methyl-2-oxopentanoate:NAD+ 2-oxidoreductase (CoA-methylbutanoylating), EC 1.2.1.25
   NAD + CoA + 3MOP → CO2 + NADH + 2-Methylbutyryl-CoA  (cytosol)

5. 3-methyl-2-oxobutanoate:NAD+ oxidoreductase (CoA-mehtylpropanoylating), EC 1.2.1.25
   NAD + CoA + 3-Methyl-2-oxobutanoate → CO2 + NADH + Isobutyryl-CoA  (cytosol)

6. 4-methyl-2-oxopentanoate:NAD+ oxidoreductase (CoA-mehtylpropanoylating), EC 1.2.1.25
   NAD + CoA + 4MOP → CO2 + NADH + Isovaleryl-CoA  (cytosol)

7. Butyryl-[acyl-carrier protein]:malonyl-CoA C-acyltransferase(decarboxylating, oxoacyl- and enoyl-reducing), EC 1.3.1.9
   H+ + NADH + But-2-enoyl-[acyl-carrier protein] → NAD + Butyryl-ACP  (cytosol)
   Genes: EGBHEG_18880 or EGBHEG_18885

8. butyryl-[acyl-carrier protein]:malonyl-[acyl-carrier-protein] C-acyltransferase (decarboxylating), EC 2.3.1.179, 2.3.1.41
   H+ + Butyryl-ACP + Malonyl-acyl-carrierprotein- → CO2 + 3-Oxohexanoyl-[acp] + ACP  (cytosol)
   Genes: EGBHEG_11405 or EGBHEG_18875 or EGBHEG_18885 or EGBHEG_18895 or EGBHEG_25505 or EGBHEG_25510 or EGBHEG_25580

9. Tetradecanoyl-[acyl-carrier protein]:malonyl-CoA C-acyltransferase(decarboxylating, oxoacyl- and enoyl-reducing), EC 1.3.1.9
   H+ + NADH + (2E)-Tetradecenoyl-[acp] → NAD + Myristoyl-ACP  (cytosol)
   Genes: EGBHEG_18880 or EGBHEG_18885

10. Tetradecanoyl-[acyl-carrier protein]:malonyl-[acyl-carrier-protein] C-acyltransferase (decarboxylating), EC 2.3.1.179, 2.3.1.41
   H+ + Myristoyl-ACP + Malonyl-acyl-carrierprotein- → CO2 + 3-oxohexadecanoyl-acp + ACP  (cytosol)
   Genes: EGBHEG_11405 or EGBHEG_18875 or EGBHEG_18885 or EGBHEG_18895 or EGBHEG_25505 or EGBHEG_25510 or EGBHEG_25580

11. Dodecanoyl-[acyl-carrier protein]:malonyl-CoA C-acyltransferase(decarboxylating, oxoacyl- and enoyl-reducing), EC 1.3.1.9
   H+ + NADH + (2E)-Dodecenoyl-[acp] → NAD + Dodecanoyl-ACP  (cytosol)
   Genes: EGBHEG_18880 or EGBHEG_18885

12. dodecanoyl-[acyl-carrier-protein]:malonyl-[acyl-carrier-protein] C-acyltransferase (decarboxylating), EC 2.3.1.179, 2.3.1.41
   H+ + Dodecanoyl-ACP + Malonyl-acyl-carrierprotein- → CO2 + 3-oxotetradecanoyl-acp + ACP  (cytosol)
   Genes: EGBHEG_11405 or EGBHEG_18875 or EGBHEG_18885 or EGBHEG_18895 or EGBHEG_25505 or EGBHEG_25510 or EGBHEG_25580

13. Octanoyl-[acyl-carrier protein]:malonyl-CoA C-acyltransferase(decarboxylating, oxoacyl- and enoyl-reducing), EC 1.3.1.9
   H+ + NADH + (2E)-Octenoyl-[acp] → NAD + Octanoyl-ACP  (cytosol)
   Genes: EGBHEG_18880 or EGBHEG_18885

14. Octanoyl-[acyl-carrier protein]:malonyl-[acyl-carrier-protein] C-acyltransferase (decarboxylating), EC 2.3.1.179, 2.3.1.41
   H+ + Octanoyl-ACP + Malonyl-acyl-carrierprotein- → CO2 + 3-oxodecanoyl-acp + ACP  (cytosol)
   Genes: EGBHEG_11405 or EGBHEG_18875 or EGBHEG_18885 or EGBHEG_18895 or EGBHEG_25505 or EGBHEG_25510 or EGBHEG_25580

15. Hexanoyl-[acyl-carrier protein]:malonyl-CoA C-acyltransferase(decarboxylating, oxoacyl- and enoyl-reducing), EC 1.3.1.9
   H+ + NADH + (2E)-Hexenoyl-[acp] → NAD + Hexanoyl-ACP  (cytosol)
   Genes: EGBHEG_18880 or EGBHEG_18885

16. hexanoyl-[acyl-carrier protein]:malonyl-[acyl-carrier-protein] C-acyltransferase (decarboxylating), EC 2.3.1.179, 2.3.1.41
   H+ + Hexanoyl-ACP + Malonyl-acyl-carrierprotein- → CO2 + 3-oxooctanoyl-acp + ACP  (cytosol)
   Genes: EGBHEG_11405 or EGBHEG_18875 or EGBHEG_18885 or EGBHEG_18895 or EGBHEG_25505 or EGBHEG_25510 or EGBHEG_25580

17. Decanoyl-[acyl-carrier protein]:malonyl-CoA C-acyltransferase(decarboxylating, oxoacyl- and enoyl-reducing), EC 1.3.1.9
   H+ + NADH + (2E)-Decenoyl-[acp] → NAD + Decanoyl-ACP  (cytosol)
   Genes: EGBHEG_18880 or EGBHEG_18885

18. Decanoyl-[acyl-carrier protein]:malonyl-[acyl-carrier-protein] C-acyltransferase (decarboxylating), EC 2.3.1.179, 2.3.1.41
   H+ + Decanoyl-ACP + Malonyl-acyl-carrierprotein- → CO2 + 3-oxododecanoyl-acp + ACP  (cytosol)
   Genes: EGBHEG_11405 or EGBHEG_18875 or EGBHEG_18885 or EGBHEG_18895 or EGBHEG_25505 or EGBHEG_25510 or EGBHEG_25580

19. Hexadecanoyl-[acyl-carrier protein]:malonyl-CoA C-acyltransferase(decarboxylating, oxoacyl- and enoyl-reducing), EC 1.3.1.9
   H+ + NADH + (2E)-Hexadecenoyl-[acp] → NAD + hexadecanoyl-acp  (cytosol)
   Genes: EGBHEG_18880 or EGBHEG_18885

20. Acyl-[acyl-carrier-protein]:malonyl-[acyl-carrier-protein] C-acyltransferase (decarboxylating), EC 2.3.1.179, 2.3.1.41
   H+ + Malonyl-acyl-carrierprotein- + Acetyl-ACP → CO2 + Acetoacetyl-ACP + ACP  (cytosol)
   Genes: EGBHEG_11405 or EGBHEG_18875 or EGBHEG_18885 or EGBHEG_18895 or EGBHEG_25505 or EGBHEG_25510 or EGBHEG_25580

21. Tetradecanoyl-[acyl-carrier protein]:malonyl-CoA C-acyltransferase(decarboxylating, oxoacyl- and enoyl-reducing and thioester-hydrolysing), EC 2.3.1.86, 2.3.1.85
   H+ + NADPH + (2E)-Tetradecenoyl-[acp] → NADP + Myristoyl-ACP  (cytosol)
   Genes: EGBHEG_18885

22. Octanoyl-[acyl-carrier protein]:malonyl-CoA C-acyltransferase(decarboxylating, oxoacyl- and enoyl-reducing and thioester-hydrolysing), EC 2.3.1.86, 2.3.1.85
   H+ + NADPH + (2E)-Octenoyl-[acp] → NADP + Octanoyl-ACP  (cytosol)
   Genes: EGBHEG_18880 or EGBHEG_18885

23. Hexadecanoyl-[acyl-carrier protein:malonyl-CoA C-acyltransferase(decarboxylating, oxoacyl- and enoyl-reducing and thioester-hydrolysing), EC 2.3.1.86, 2.3.1.85
   H+ + NADPH + (2E)-Hexadecenoyl-[acp] → NADP + hexadecanoyl-acp  (cytosol)
   Genes: EGBHEG_18885

24. Dodecanoyl-[acyl-carrier protein]: malonyl-CoA C-acyltransferase(decarboxylating, oxoacyl- and enoyl-reducing and thioester-hydrolysing), EC 2.3.1.86, 2.3.1.85
   H+ + NADPH + (2E)-Dodecenoyl-[acp] → NADP + Dodecanoyl-ACP  (cytosol)
   Genes: EGBHEG_18880 or EGBHEG_18885

25. Decanoyl-[acyl-carrier protein]:malonyl-CoA C-acyltransferase(decarboxylating, oxoacyl- and enoyl-reducing and thioester-hydrolysing), EC 2.3.1.86, 2.3.1.85
   H+ + NADPH + (2E)-Decenoyl-[acp] → NADP + Decanoyl-ACP  (cytosol)
   Genes: EGBHEG_18885

26. Hexanoyl-[acyl-carrier protein]:oxoacyl- and enoyl-reducing and thioester-hydrolysing), EC 2.3.1.86, 2.3.1.85
   H+ + NADPH + (2E)-Hexenoyl-[acp] → NADP + Hexanoyl-ACP  (cytosol)
   Genes: EGBHEG_18880 or EGBHEG_18885

27. acyl-[acyl-carrier-protein]:NAD+ oxidoreductase, EC 1.3.1.9
   H+ + NADH + trans-2,3-Dehydroacyl-[acyl-carrier protein] → NAD + Acyl-[acyl-carrier protein]  (cytosol)
   Genes: EGBHEG_18880

28. Acyl-[acyl-carrier protein]:NADP+ oxidoreductase (A-specific), EC 1.3.1.10, 1.3.1.104, 1.3.1.39
   H+ + NADPH + trans-2,3-Dehydroacyl-[acyl-carrier protein] → NADP + Acyl-[acyl-carrier protein]  (cytosol)
   Genes: EGBHEG_18880

29. rxn07579, EC 1.3.1.9
   H+ + NADH + (2E)-Octadecenoyl-[acp] → NAD + Stearoyl-[acyl-carrier protein]  (cytosol)
   Genes: EGBHEG_18880

30. enoyl-[acyl-carrier-protein] reductase (NADH) (n-C12:1), EC 1.3.1.9
   H+ + NADH + trans-3-cis-5-dodecenoyl-[acyl-carrier protein] ⇌ NAD + cis-dodec-5-enoyl-[acyl-carrier protein]  (cytosol)
   Genes: EGBHEG_18880

31. enoyl-[acyl-carrier-protein] reductase (NADH) (n-C14:1), EC 1.3.1.9
   H+ + NADH + trans-3-cis-7-myristoleoyl-[acyl-carrier protein] ⇌ NAD + Tetradecenoyl-ACP  (cytosol)
   Genes: EGBHEG_18880

32. trans hexadecenoyl-[acp] reductase, EC 1.3.1.9
   H+ + NADH + (2E)-Hexadecenoyl-[acp] → NAD + Palmitoyl-ACP  (cytosol)
   Genes: EGBHEG_18880

33. trans hexadecenoyl-[acp] reductase (NADPH, B-specific), EC 1.3.1.10, 1.3.1.104, 1.3.1.39
   H+ + NADPH + (2E)-Hexadecenoyl-[acp] ⇌ NADP + Palmitoyl-ACP  (cytosol)
   Genes: EGBHEG_18880

34. enoyl-[acyl-carrier-protein] reductase (NADH) (n-C16:1), EC 1.3.1.9
   H+ + NADH + trans-3-cis-9-palmitoleoyl-[acyl-carrier protein] ⇌ NAD + Hexadecenoyl-ACP  (cytosol)
   Genes: EGBHEG_18880

35. enoyl-[acyl-carrier-protein] reductase (NADH) (n-C18:1), EC 1.3.1.9
   H+ + NADH + trans-3-cis-11-vacceoyl-[acyl-carrier protein] ⇌ NAD + Octadecenoyl-ACP  (cytosol)
   Genes: EGBHEG_18880

Genes: EGBHEG_18735, EGBHEG_18880, EGBHEG_18885, EGBHEG_11405, EGBHEG_18875, EGBHEG_18895, EGBHEG_25505, EGBHEG_25510, EGBHEG_25580

Subsystem: even iso-branched-chain fatty acid biosynthesis